m9-EX_glcr_e:10.0-EX_leu__L_e:10.0Context_Model (extrevaro/e-merlin): Oxidative Phosphorylation
Organism: Escherichia coli str. K-12 substr. MG1655
5 reactions and 17 genes.
The model file names no subsystems; reactions are grouped by the subsystem or pathway that their identifiers have in BiGG, VMH, KEGG or MetaCyc, so a group may be only a fragment of its pathway.

reaction | equation | compartment | EC | gene rule | PMID
ATP synthase (four protons for one ATP) (periplasm) | ADP C10H12N5O10P2 [cytosol] + Phosphate [cytosol] + 4 H+ [periplasm] <-> ATP C10H12N5O13P3 [cytosol] + 3 H+ [cytosol] + H2O [cytosol] | several | 3.6.3.14 | (atpC [b3731] and atpD [b3732] and atpG [b3733] and atpA [b3734] and atpH [b3735] and atpF [b3736] and atpE [b3737] and atpB [b3738]) or (atpC [b3731] and atpD [b3732] and atpG [b3733] and atpA [b3734] and atpH [b3735] and atpF [b3736] and atpE [b3737] and atpB [b3738] and atpI [b3739]) | -
NAD transhydrogenase | NAD+ + NADPH -> NADH + NADP+ | cytosol | 1.6.1.1, 1.6.1.2, 1.6.1.3 | sthA [b3962] or (pntB [b1602] and pntA [b1603]) | -
Polyphosphate kinase | ATP C10H12N5O13P3 + Diphosphate <-> ADP C10H12N5O10P2 + Inorganic triphosphate | cytosol | - | ppk [b2501] | -
Polyphosphate kinase | ATP C10H12N5O13P3 + Phosphate <-> ADP C10H12N5O10P2 + Diphosphate | cytosol | - | ppk [b2501] | -
Succinate dehydrogenase (irreversible) | Ubiquinone-8 + Succinate -> Fumarate + Ubiquinol-8 | cytosol | - | sdhC [b0721] and sdhD [b0722] and sdhA [b0723] and sdhB [b0724] | -

Genes: atpC, atpD, atpG, atpA, atpH, atpF, atpE, atpB, atpI, sthA, pntB, pntA, ppk, sdhC, sdhD, sdhA, sdhB